Vancomycin resistance - Mycobacterium tuberculosis variant bovis BCG Tokyo 172
KEGG pathway mbt01502
Organism: Mycobacterium tuberculosis variant bovis BCG Tokyo 172 (Prokaryotes > Bacteria > Actinomycetota > Mycobacterium)
Genes are placed on KEGG's reference pathway by orthology. The organism may not use every step.
Class: Human Diseases > Drug resistance: antimicrobial

Vancomycin (VCM) is a glycopeptide antibiotic agent that inhibits the synthesis of peptidolgycan in the production of bacterial cell walls. It is active in most Gram-positive bacteria and acts by binding to the D-Ala-D-Ala C-terminus of pentapeptide, thus blocking the addition of subunits to the peptidoglycan backbone. The resistance to VCM was first described among enterococci in the late 1980s in Europe. Subsequently, vancomycin-resistant enteococci (VRE) have been observed in many countries. The genes encoding resistance are carried on plasmids that can tranfer themselves from cell to cell and on tranponsons that can jump from plamids to the chromosome. Up to now, at least six resistance operon types are characterized, namely VanA, VanB, VanC, VanD, VanE and VanG. The VanA and VanB operons are detected on plasmids or in the chromosome, whereas the rest are found in the chromosome. In addition, Streptomyces, which is non-pathogenic, non-glycopeptide-producing actinomycete, also shows high-level resistance to VCM. In Streptomyces, novel genes (vanK and vanJ) are characterized with no counterparts found in the resistance clusters of pathogenic bacteria. The expression of vancomycin resistance pathway is induced by the VanS-VanR two component system, and D-Ala-D-Lac or D-Ala-D-Ser dipsipeptides are formed in place of D-Ala-D-Ala dipeptide. Thus, VCM cannot bind to pentadepsipeptide[D-Lac] or pentadepsipeptide[D-Ser]. The D-Ala-D-Lac variation shows high levels of resistance to VCM, especially in VanA type, wheras the D-Ala-D-Ser variation shows low levels of resistance. The modified pepidoglycan can interact with cross-linking enzymes (PBPs), thus cell wall is successfully formed.

## Genes
- lpqR (JTY_0860): putative lipoprotein [K08641; EC 3.4.13.22]
- ddl (JTY_2997): D-alanyl-alanine synthetase A [K01921; EC 6.3.2.4]
- alr (JTY_3493): putative alanine racemase [K01775; EC 5.1.1.1]
- murF (JTY_2168): UDP-N-acetylmuramoylalanyl-D-glutamyl-2,6-diaminopimelate-D-alanyl-D-alanyl ligase [K01929; EC 6.3.2.10]
- mraY (JTY_2167): phospho-N-acetylmuramoyl-pentapeptide-transferase [K01000; EC 2.7.8.13]
- murG (JTY_2164): N-acetylglucosaminyl-N-acetylmuramyl transferase [K02563; EC 2.4.1.227]
